One subsystem of B_fragilis_NCTC9343 (cumbof/muODE), a genome-scale metabolic model of an organism or community that the file does not name: 3 reactions and 1 gene.

reaction | equation | compartment | EC | gene rule | PMID
rxn04674 | S-Adenosyl-L-methionine + Demethylphylloquinone => H+ + S-Adenosyl-homocysteine + Vitamin K1 | cytosol | 2.1.1.163 | NC_003228_3_799 | -
S-adenosylmethione:2-demthylmenaquinole methyltransferase (menaquinone 8) | S-Adenosyl-L-methionine + 2-Demethylmenaquinol 8 => H+ + S-Adenosyl-homocysteine + Menaquinol 8 | cytosol | 2.1.1.163 | NC_003228_3_799 | -
RXN-9220 | S-Adenosyl-L-methionine + 2-[(2E,6E,10E,14E,18E)-3,7,11,15,19,23-hexamethyltetracosa-2,6,10,14,18,22-hexaen-1-yl]naphthalene-1,4-diol => H+ + S-Adenosyl-homocysteine + Menaquinol6 | cytosol | 2.1.1.163 | NC_003228_3_799 | -

Subsystem: menaquinol-12 biosynthesis